De Novo Triacylglycerol Biosynthesis TG(i-20:0/12:0/i-19:0) (SMP0111027, PW112070)

Organism: Bos taurus
Category: Metabolic

Steps:
1. NADH + Dihydroxyacetone phosphate + Hydrogen Ion => NAD + Glycerol 3-phosphate; catalysed by Glycerol-3-phosphate dehydrogenase [NAD(+)], cytoplasmic (GPD1)
2. Isoeicosanoyl-CoA + Glycerol 3-phosphate => Coenzyme A + LPA(i-20:0/0:0); catalysed by Dihydroxyacetone phosphate acyltransferase (GNPAT)
3. Transport: LPA(i-20:0/0:0) [Mitochondrial Outer Membrane] => LPA(i-20:0/0:0) [Endoplasmic Reticulum Membrane]
4. LPA(i-20:0/0:0) + Lauroyl-CoA => Coenzyme A + PA(i-20:0/12:0); catalysed by 1-acyl-sn-glycerol-3-phosphate acyltransferase alpha (AGPAT1)
5. Water + PA(i-20:0/12:0) => DG(i-20:0/12:0/0:0) + Phosphate; catalysed by Lipin 1 (LPIN1)
6. DG(i-20:0/12:0/0:0) + Isononadecanoyl-CoA => Coenzyme A + TG(i-20:0/12:0/i-19:0); catalysed by Diacylglycerol O-acyltransferase 1 (DGAT1)

Linked pathways:
Glycolysis via Dihydroxyacetone phosphate

Proteins:
Glycerol-3-phosphate dehydrogenase [NAD(+)], cytoplasmic (GPD1, Q5EA88); Dihydroxyacetone phosphate acyltransferase (GNPAT, A4IF87); Lipin 1 (LPIN1, E1BPE8); Diacylglycerol O-acyltransferase 1 (DGAT1, Q8MK44); 1-acyl-sn-glycerol-3-phosphate acyltransferase alpha (AGPAT1, Q95JH2)

Metabolites:
Coenzyme A; DG(i-20:0/12:0/0:0); Dihydroxyacetone phosphate; Glycerol 3-phosphate; Hydrogen Ion; Isoeicosanoyl-CoA; Isononadecanoyl-CoA; LPA(i-20:0/0:0); Lauroyl-CoA; NAD; NADH; PA(i-20:0/12:0); Phosphate; TG(i-20:0/12:0/i-19:0); Water

Summary:
A triglyceride (TG, triacylglycerol, TAG, or triacylglyceride) is an ester derived from glycerol and three fatty acids. Triglycerides are the main constituents of body fat in humans and other animals, as well as vegetable fat. They are also present in the blood to enable the bidirectional transference of adipose fat and blood glucose from the liver, and are a major component of human skin oils (Wikipedia). De novo biosynthesis of triglycerides is also known as the phosphatidic acid pathway, and it is mainly associated with the liver and adipose tissue. All membrane-localized enzymes are coloured dark green in the image. First, dihydroxyacetone phosphate (or glycerone phosphate) from glycolysis is used by the cytosolic enzyme glycerol-3-phosphate dehydrogenase [NAD(+)] to synthesize sn-glycerol 3-phosphate. Second, the mitochondrial outer membrane enzyme glycerol-3-phosphate acyltransferase esterifies an acyl-group to the sn-1 position of sn-glycerol 3-phosphate to form 1-acyl-sn-glycerol 3-phosphate (lysophosphatidic acid or LPA). The next three steps are localized to the endoplasmic reticulum membrane. The enzyme 1-acyl-sn-glycerol-3-phosphate acyltransferase converts LPA into phosphatidic acid (1,2-diacyl-sn-glycerol 3-phosphate) by esterifying an acyl-group to the sn-2 position of the glycerol backbone. Next, magnesium-dependent phosphatidate phosphatase catalyzes the conversion of phosphatidic acid into diacylglycerol. Last, the enzyme diacylglycerol O-acyltransferase synthesizes triacylglycerol from diacylglycerol and a fatty acyl-CoA.